A KEGG organism pathway
Organism: Klebsiella pneumoniae subsp. pneumoniae KPNIH29 (Prokaryotes > Bacteria > Enterobacteria > Klebsiella)
Projected from a reference pathway through KEGG orthologs, so not all of it need apply to this organism.

Reaction sequence 1
1) L-Aspartate => 4-Phospho-L-aspartate. ATP + L-Aspartate <=> ADP + 4-Phospho-L-aspartate (R00480, EC 2.7.2.4). Catalysed by aspartate kinase: KPNIH29_01310; bifunctional aspartokinase / homoserine dehydrogenase 1: thrA (KPNIH29_03860); bifunctional aspartokinase / homoserine dehydrogenase 2: metL (KPNIH29_00420).
2) 4-Phospho-L-aspartate => L-Aspartate 4-semialdehyde. L-Aspartate 4-semialdehyde + Orthophosphate + NADP+ <=> 4-Phospho-L-aspartate + NADPH + H+ (R02291, EC 1.2.1.11). Catalysed by aspartate-semialdehyde dehydrogenase: KPNIH29_24520, KPNIH29_13695.
3) L-Aspartate 4-semialdehyde <=> L-Homoserine. L-Homoserine + NAD+ <=> L-Aspartate 4-semialdehyde + NADH + H+ (R01773, EC 1.1.1.3). Catalysed by bifunctional aspartokinase / homoserine dehydrogenase 1: thrA; bifunctional aspartokinase / homoserine dehydrogenase 2: metL. Alternatively: L-Homoserine + NADP+ <=> L-Aspartate 4-semialdehyde + NADPH + H+ (R01775, EC 1.1.1.3). Catalysed by bifunctional aspartokinase / homoserine dehydrogenase 1: thrA; bifunctional aspartokinase / homoserine dehydrogenase 2: metL.
4) L-Homoserine => O-Phospho-L-homoserine. ATP + L-Homoserine <=> ADP + O-Phospho-L-homoserine (R01771, EC 2.7.1.39). Catalysed by homoserine kinase: KPNIH29_03865.
5) O-Phospho-L-homoserine => L-Threonine. O-Phospho-L-homoserine + H2O <=> L-Threonine + Orthophosphate (R01466, EC 4.2.3.1). Catalysed by threonine synthase: KPNIH29_03870.

Reaction sequence 2
1) 3-Phospho-D-glycerate <=> 3-Phosphonooxypyruvate. 3-Phospho-D-glycerate + NAD+ <=> 3-Phosphonooxypyruvate + NADH + H+ (R01513, EC 1.1.1.95). Catalysed by D-3-phosphoglycerate dehydrogenase / 2-oxoglutarate reductase: KPNIH29_07530, KPNIH29_22215.
2) 3-Phosphonooxypyruvate <=> O-Phospho-L-serine. O-Phospho-L-serine + 2-Oxoglutarate <=> 3-Phosphonooxypyruvate + L-Glutamate (R04173, EC 2.6.1.52). Catalysed by phosphoserine aminotransferase: KPNIH29_09095.
3) O-Phospho-L-serine => L-Serine. O-Phospho-L-serine + H2O <=> L-Serine + Orthophosphate (R00582, EC 3.1.3.3). Catalysed by phosphoserine phosphatase: serB (KPNIH29_03780).

Reaction sequence 3
1) Choline => Betaine aldehyde. Choline + Acceptor <=> Betaine aldehyde + Reduced acceptor (R01025, EC 1.1.99.1). Catalysed by choline dehydrogenase: KPNIH29_07250.
2) Betaine aldehyde => Betaine. Betaine aldehyde + NAD+ + H2O <=> Betaine + NADH + 2 H+ (R02565, EC 1.2.1.8). Catalysed by betaine-aldehyde dehydrogenase: KPNIH29_07255. Alternatively: Betaine aldehyde + NADP+ + H2O <=> Betaine + NADPH + 2 H+ (R02566, EC 1.2.1.8). Catalysed by betaine-aldehyde dehydrogenase: KPNIH29_07255.

Reaction sequence 4
1) Glycine + Lipoylprotein <=> [Protein]-S8-aminomethyldihydrolipoyllysine + CO2 (R03425, EC 1.4.4.2). Catalysed by glycine cleavage system P protein (glycine dehydrogenase): KPNIH29_22170.
2) [Protein]-S8-aminomethyldihydrolipoyllysine + Tetrahydrofolate <=> Dihydrolipoylprotein + 5,10-Methylenetetrahydrofolate + Ammonia (R04125, EC 2.1.2.10). Catalysed by glycine cleavage system T protein (aminomethyltransferase): gcvT (KPNIH29_22180).
3) Dihydrolipoylprotein => Lipoylprotein. Dihydrolipoylprotein + NAD+ <=> Lipoylprotein + NADH + H+ (R03815, EC 1.8.1.4). Catalysed by dihydrolipoyl dehydrogenase: KPNIH29_04440.
4) From the substrate of step 2: Glycine + Tetrahydrofolate => Ammonia + 5,10-Methylenetetrahydrofolate. Glycine + Tetrahydrofolate + NAD+ <=> 5,10-Methylenetetrahydrofolate + Ammonia + CO2 + NADH + H+ (R01221, EC 1.4.1.27). Catalysed by glycine cleavage system P protein (glycine dehydrogenase): KPNIH29_22170; dihydrolipoyl dehydrogenase: KPNIH29_04440; glycine cleavage system T protein (aminomethyltransferase): gcvT; glycine cleavage system H protein: KPNIH29_22175.

Reaction sequence 5
1) L-Serine + L-Homocysteine => L-Cystathionine. L-Serine + L-Homocysteine <=> L-Cystathionine + H2O (R01290, EC 4.2.1.22). Catalysed by cystathionine beta-synthase: KPNIH29_22525.
2) L-Cystathionine <=> L-Cysteine. L-Cystathionine + H2O <=> L-Cysteine + Ammonia + 2-Oxobutanoate (R01001, EC 4.4.1.1). Catalysed by cystathionine gamma-lyase: KPNIH29_22530.

Further reactions
* L-Aspartate 4-semialdehyde => L-2,4-Diaminobutanoate. L-Glutamate + L-Aspartate 4-semialdehyde <=> 2-Oxoglutarate + L-2,4-Diaminobutanoate (R06977, EC 2.6.1.76). Catalysed by diaminobutyrate-2-oxoglutarate transaminase: KPNIH29_13850.
* Glycine <=> L-Serine. 5,10-Methylenetetrahydrofolate + Glycine + H2O <=> Tetrahydrofolate + L-Serine (R00945, EC 2.1.2.1). Catalysed by glycine hydroxymethyltransferase: KPNIH29_19750.
* L-Serine => Pyruvate. L-Serine <=> Pyruvate + Ammonia (R00220, EC 4.3.1.17, 4.3.1.19). Catalysed by L-serine dehydratase: KPNIH29_16630, KPNIH29_21175; threonine dehydratase: KPNIH29_16430, KPNIH29_00610.
* L-2,4-Diaminobutanoate => 1,3-Diaminopropane. L-2,4-Diaminobutanoate <=> 1,3-Diaminopropane + CO2 (R07650, EC 4.1.1.86). Catalysed by L-2,4-diaminobutyrate decarboxylase: KPNIH29_13855.
* L-Threonine <=> Glycine. L-Threonine <=> Glycine + Acetaldehyde (R00751, EC 4.1.2.48). Catalysed by threonine aldolase: KPNIH29_08920.
* Glycine <=> L-2-Amino-3-oxobutanoic acid. Acetyl-CoA + Glycine <=> CoA + L-2-Amino-3-oxobutanoic acid (R00371, EC 2.3.1.29). Catalysed by glycine C-acetyltransferase: KPNIH29_25355.
* Aminoacetone => Methylglyoxal. Aminoacetone + H2O + Oxygen <=> Methylglyoxal + Ammonia + Hydrogen peroxide (R02529, EC 1.4.3.21). Catalysed by primary-amine oxidase: tynA (KPNIH29_11765).
* Glycine <=> L-Allothreonine. L-Allothreonine <=> Glycine + Acetaldehyde (R06171, EC 4.1.2.48). Catalysed by threonine aldolase: KPNIH29_08920.
* L-Allothreonine => L-2-Amino-3-oxobutanoic acid. L-Allothreonine + NADP+ <=> L-2-Amino-3-oxobutanoic acid + NADPH + H+ (R10851, EC 1.1.1.381). Catalysed by 3-hydroxy acid dehydrogenase / malonic semialdehyde reductase: KPNIH29_12670.
* L-Threonine => 2-Oxobutanoate. L-Threonine <=> 2-Oxobutanoate + Ammonia (R00996, EC 4.3.1.19). Catalysed by threonine dehydratase: KPNIH29_16430, KPNIH29_00610.
* L-Threonine => L-2-Amino-3-oxobutanoic acid. L-Threonine + NAD+ <=> L-2-Amino-3-oxobutanoic acid + NADH + H+ (R01465, EC 1.1.1.103). Catalysed by threonine 3-dehydrogenase: tdh (KPNIH29_25350).
* L-Serine <=> D-Serine (R00589, EC 5.1.1.10). Catalysed by amino-acid racemase: KPNIH29_21705.
* D-Serine <=> Pyruvate. D-Serine <=> Pyruvate + Ammonia (R00221, EC 4.3.1.18). Catalysed by D-serine dehydratase: KPNIH29_26075, KPNIH29_03490.
* L-Serine => L-Cysteine. L-Serine + Hydrogen sulfide <=> L-Cysteine + H2O (R00891, EC 4.2.1.22). Catalysed by cystathionine beta-synthase: KPNIH29_22525.
* L-Serine => Phosphatidylserine. CDP-diacylglycerol + L-Serine <=> CMP + Phosphatidylserine (R01800, EC 2.7.8.8). Catalysed by CDP-diacylglycerol---serine O-phosphatidyltransferase: pssA (KPNIH29_19920).
* L-Serine => L-Tryptophan. L-Serine + Indoleglycerol phosphate <=> L-Tryptophan + D-Glyceraldehyde 3-phosphate + H2O (R02722, EC 4.2.1.20). Catalysed by tryptophan synthase alpha chain: KPNIH29_10995; tryptophan synthase beta chain: KPNIH29_11000.
* D-Glycerate <=> Hydroxypyruvate. D-Glycerate + NAD+ <=> Hydroxypyruvate + NADH + H+ (R01388, EC 1.1.1.81). Catalysed by glyoxylate/hydroxypyruvate/2-ketogluconate reductase: KPNIH29_25130; glyoxylate/hydroxypyruvate reductase: KPNIH29_20330, ghrA (KPNIH29_09655).
* D-Glycerate <=> Hydroxypyruvate. D-Glycerate + NADP+ <=> Hydroxypyruvate + NADPH + H+ (R01392, EC 1.1.1.79, 1.1.1.81). Catalysed by glyoxylate/hydroxypyruvate/2-ketogluconate reductase: KPNIH29_25130; glyoxylate/hydroxypyruvate reductase: KPNIH29_20330, ghrA.
* D-Glycerate => 2-Phospho-D-glycerate. D-Glycerate + ATP <=> 2-Phospho-D-glycerate + ADP (R08572, EC 2.7.1.165). Catalysed by glycerate 2-kinase: KPNIH29_21120, KPNIH29_23205, KPNIH29_13230.
* 2-Phospho-D-glycerate <=> 3-Phospho-D-glycerate (R01518, EC 5.4.2.11, 5.4.2.12). Catalysed by 2,3-bisphosphoglycerate-dependent phosphoglycerate mutase: gpmA (KPNIH29_08180); 2,3-bisphosphoglycerate-independent phosphoglycerate mutase: KPNIH29_25330; 2,3-bisphosphoglycerate-dependent phosphoglycerate mutase: KPNIH29_03815.

Compounds on the reference map, across all species
CO2; Ammonia; Pyruvate; Glycine; Glyoxylate; L-Aspartate; L-Serine; L-Tryptophan; L-Cysteine; Tetrahydrofolate; 2-Oxobutanoate; Choline; 5,10-Methylenetetrahydrofolate; Hydroxypyruvate; L-Threonine; 3-Phospho-D-glycerate; Sarcosine; D-Glycerate; L-Homoserine; Creatine; 5-Aminolevulinate; L-Aspartate 4-semialdehyde; Methylglyoxal; Betaine aldehyde; Guanidinoacetate; 2-Phospho-D-glycerate; Betaine; D-Serine; 1,3-Diaminopropane; O-Phospho-L-serine; N,N-Dimethylglycine; O-Phospho-L-homoserine; [Protein]-S8-aminomethyldihydrolipoyllysine; Aminoacetone; Lipoylprotein; L-Cystathionine; Phosphatidylserine; Dihydrolipoylprotein; 4-Phospho-L-aspartate; (R)-1-Aminopropan-2-ol; 3-Phosphonooxypyruvate; L-2,4-Diaminobutanoate; L-2-Amino-3-oxobutanoic acid; L-Allothreonine; Ectoine; N(gamma)-Acetyldiaminobutyrate; 5-Hydroxyectoine; N(alpha)-Acetyl-L-2,4-diaminobutyrate

This pathway is Glycine, serine and threonine metabolism - Klebsiella pneumoniae subsp. pneumoniae KPNIH29.
KEGG pathway kpv00260
Class: Metabolism > Amino acid metabolism

Serine is derived from 3-phospho-D-glycerate, an intermediate of glycolysis, and glycine is derived from serine. Threonine is an essential amino acid, which animals cannot synthesize. In bacteria and plants, threonine is derived from aspartate.

Modules complete in this genome
* Serine biosynthesis, glycerate-3P => serine (M00020)
* Cysteine biosynthesis, homocysteine + serine => cysteine (M00338)
* Threonine biosynthesis, aspartate => homoserine => threonine (M00018)
* Betaine biosynthesis, choline => betaine (M00555)
* Glycine cleavage system (M00621)

Related pathways
* Glycolysis / Gluconeogenesis; Citrate cycle (TCA cycle); Purine metabolism; Alanine, aspartate and glutamate metabolism; Cysteine and methionine metabolism; Valine, leucine and isoleucine biosynthesis; Lysine biosynthesis; Arginine and proline metabolism; Cyanoamino acid metabolism; D-Amino acid metabolism; Glycerophospholipid metabolism; Sphingolipid metabolism; Pyruvate metabolism; Glyoxylate and dicarboxylate metabolism; Propanoate metabolism; Methane metabolism; Porphyrin metabolism; Sulfur metabolism
